Cardiolipin Biosynthesis CL(14:0/16:1(9Z)/18:1(9Z)/20:1(13Z)) (SMP0008349, PW009207)

Organism: Saccharomyces cerevisiae
Category: Metabolic

Summary
The biosynthesis of cardiolipin (CL) begins in the endoplasmic reticulum. Glycerone phosphate interacts with an NADPH resulting in the release of NADP and glycerol 3-phosphate. Glycerol 3-phosphate reacts with glycerol-3-phosphate O-acyltransferase resulting in the release of 1-acyl-sn-glycerol 3-phosphate (lysophosphatidic acid or LysoPA). The resulting compound reacts with an acyl-CoA via lysophosphatidate acyltransferase, resulting in the release of a phosphatidic acid (PA or 1,2-diacyl-sn-glycerol 3-phosphate). Phosphatidic acid is transported to the mitochondrial outer membrane. Once in, it gets transported into the mitochondrial inner membrane. The phosphatidic acid reacts with cytidine triphosphate through a phosphatidate cytidyltransferase resulting in the release of a CDP-diacylglycerol (CDP-DG). The resulting compound reacts with a glycerol 3-phosphate through a CDP-diacylglycerol-glycerol-3-phosphate 3-phosphatidyltransferase resulting in the release of cytidine monophosphate and phosphatidylglycerophosphate (PGP). PGP reacts with phosphatidylglycerophosphatase GEP4 resulting in the release of phosphatidylglycerol (PG). PG reacts with a CDP-DG through a cardiolipin synthase resulting in the release of CL and cytidine monophosphate. Cardiolipin remodelling begins with the removal of an acyl chain to form 1-monolysocardiolipin (1-MLCL) via the lipase Cld1p. This is followed by the enzyme Taz1p transferring an acyl chain from a phospholipid (e.g. phosphatidylcholine) to reform cardiolipin.

Reactions and transport
1. Hydrogen Ion + Glycerone phosphate + NADPH => NADP + Glycerol 3-phosphate
2. (2E)-Hexadecenoyl-CoA + Glycerol 3-phosphate => Coenzyme A + 1-palmitoylglycerol 3-phosphate; enzyme: Glycerol-3-phosphate O-acyltransferase (GPT2, SCT1)
3. Palmityl-CoA + 1-palmitoylglycerol 3-phosphate => Coenzyme A + PA(14:0/16:1(9Z)); enzyme: oleoyl-CoA: lysophosphatidate acyltransferase (LOA1, ALE1, TGL4, SLC1, TGL5)
4. Transport: PA(14:0/16:1(9Z)) [Mitochondrial Outer Membrane] => PA(14:0/16:1(9Z)) [Inner Membrane]; transporter: Ups1/Mdm35p heterodimer (UPS1, MDM35)
5. Transport: PA(14:0/16:1(9Z)) [Endoplasmic Reticulum] => PA(14:0/16:1(9Z)) [Mitochondrial Outer Membrane]; transporter: ERMES COMPLEX (MMM1, MDM12, MDM10, MDM34)
6. Cytidine triphosphate + Hydrogen Ion + PA(14:0/16:1(9Z)) => CDP-DG(14:0/16:1(9Z)) + Pyrophosphate; enzyme: Phosphatidate cytidylyltransferase (CDS1, TAM41); EC 2.7.7.41
7. CDP-DG(14:0/16:1(9Z)) + Glycerol 3-phosphate => Cytidine monophosphate + PGP(14:0/16:1(9Z)) + Hydrogen Ion; enzyme: CDP-diacylglycerol--glycerol-3-phosphate 3-phosphatidyltransferase (PGS1); EC 2.7.8.5
8. Water + PGP(14:0/16:1(9Z)) => PG(14:0/16:1(9Z)) + Phosphate; enzyme: Phosphatidylglycerophosphatase GEP4, mitochondrial (GEP4); EC 3.1.3.27
9. CDP-DG(18:1(9Z)/20:1(13Z)) + PG(14:0/16:1(9Z)) => Cytidine monophosphate + CL(14:0/16:1(9Z)/18:1(9Z)/20:1(13Z)) + Hydrogen Ion; enzyme: Cardiolipin synthase (CMP-forming) (CRD1); EC 2.7.8.41
10. CL(14:0/16:1(9Z)/18:1(9Z)/20:1(13Z)) => CL(14:0/16:1(9Z)/18:1(9Z)/20:1(13Z)) (the change is not specified)
11. CL(14:0/16:1(9Z)/18:1(9Z)/20:1(13Z)) => 1-MLCL(0:0/16:0/16:0/16:0); enzyme: lipase Cldp1 (CENPK1137D_3078)
12. 1-MLCL(0:0/16:0/16:0/16:0) => 2-MLCL(16:0/16:0/16:0/0:0)
13. 2-MLCL(16:0/16:0/16:0/0:0) => 2-MLCL(16:0/16:0/16:0/0:0) (the change is not specified)
14. 2-MLCL(16:0/16:0/16:0/0:0) => CL(14:0/16:1(9Z)/18:1(9Z)/20:1(13Z)); enzyme: transacylase Taz1p (CENPK1137D_1833)

Proteins
Glycerol-3-phosphate O-acyltransferase 2 (GPT2, P36148); Glycerol-3-phosphate O-acyltransferase 1 (SCT1, P32784); acyl-CoA:lyso-phospholipid acyltransferase (ALE1, Q08548); Probable 1-acyl-sn-glycerol-3-phosphate acyltransferase (SLC1, P33333); Lipase 4 (TGL4, P36165); Lysophosphatidic acid:oleoyl-CoA acyltransferase 1 (LOA1, Q06508); Lipase 5 (TGL5, Q12043); CDP-diacylglycerol--glycerol-3-phosphate 3-phosphatidyltransferase (PGS1, P25578); Phosphatidate cytidylyltransferase, mitochondrial (TAM41, P53230); Phosphatidylglycerophosphatase GEP4, mitochondrial (GEP4, P38812); Protein UPS1, mitochondrial (UPS1, Q05776); Mitochondrial distribution and morphology protein 34 (MDM34, P53083); Phosphatidate cytidylyltransferase (CDS1, P38221); Mitochondrial distribution and morphology protein 35 (MDM35, O60200); Maintenance of mitochondrial morphology protein 1 (MMM1, P41800); Mitochondrial distribution and morphology protein 10 (MDM10, P18409); Mitochondrial distribution and morphology protein 12 (MDM12, Q92328); Cardiolipin synthase (CMP-forming) (CRD1, Q07560); lipase Cldp1 (CENPK1137D_3078, N1P9W4); transacylase Taz1p (CENPK1137D_1833, N1NWI7)

Metabolites
(2E)-Hexadecenoyl-CoA; 1-MLCL(0:0/16:0/16:0/16:0); 1-palmitoylglycerol 3-phosphate; 2-MLCL(16:0/16:0/16:0/0:0); CDP-DG(14:0/16:1(9Z)); CDP-DG(18:1(9Z)/20:1(13Z)); CL(14:0/16:1(9Z)/18:1(9Z)/20:1(13Z)); Coenzyme A; Cytidine monophosphate; Cytidine triphosphate; Glycerol 3-phosphate; Glycerone phosphate; Hydrogen Ion; NADP; NADPH; PA(14:0/16:1(9Z)); PG(14:0/16:1(9Z)); PGP(14:0/16:1(9Z)); Palmityl-CoA; Phosphate; Pyrophosphate; Water